One subsystem of SR (SysBioChalmers/EnzymeConstrained_humanModels), a genome-scale metabolic model of Homo sapiens: 64 reactions and 30 genes.

reaction | equation | compartment | EC | gene rule | PMID
HMR_6992 | benzo[a]pyrene + H+ + NADPH + O2 → benzo[a]pyrene-9,10-oxide + H2O + NADP+ | cytosol | 1.14.14.1 | CYP3A5 or CYP1B1 | -
HMR_6997 | benzo[a]pyrene-9,10-oxide → 9-hydroxybenzo[a]pyrene | cytosol | - | - | -
HMR_7000 | 9-hydroxybenzo[a]pyrene + H+ + NADPH + O2 → 9-hydroxybenzo[a]pyrene-4,5-oxide + H2O + NADP+ | cytosol | 1.14.14.1 | CYP3A5 or CYP1B1 | -
HMR_6993 | benzo[a]pyrene + H+ + NADPH + O2 → benzo[a]pyrene-7,8-oxide + H2O + NADP+ | cytosol | 1.14.14.1 | CYP3A5 or CYP1B1 | -
HMR_6996 | benzo[a]pyrene-7,8-oxide + H2O ⇌ benzo[a]pyrene-7,8-diol | cytosol | 3.3.2.9 | EPHX1 | -
HMR_6998 | benzo[a]pyrene-7,8-diol + GSH + H+ → 7,8-dihydro-7-hydroxy-8-S-glutathionyl-benzo[a]pyrene + H2O | cytosol | 2.5.1.18 | MGST1 or GSTO2 or GSTP1 or MGST2 or GSTM1 or MGST3 or GSTO1 or GSTM4 or GSTA4 or GSTK1 or GSTM2 | -
HMR_6999 | benzo[a]pyrene-7,8-diol + H+ + NADPH + O2 → benzo[a]pyrene-7,8-dihydrodiol-9,10-oxide + H2O + NADP+ | cytosol | 1.14.14.1 | CYP3A5 or CYP1B1 | -
HMR_6994 | benzo[a]pyrene + H+ + NADPH + O2 → benzo[a]pyrene-4,5-oxide + H2O + NADP+ | cytosol | 1.14.14.1 | CYP3A5 or CYP1B1 | -
HMR_6995 | 4,5-dihydro-4-hydroxy-5-S-glutathionyl-benzo[a]pyrene ⇌ benzo[a]pyrene-4,5-oxide + GSH + H+ | cytosol | 2.5.1.18 | MGST1 or GSTO2 or GSTP1 or MGST2 or GSTM1 or MGST3 or GSTO1 or GSTM4 or GSTA4 or GSTK1 or GSTM2 | -
HMR_7003 | (1R,2S)-naphthalene 1,2-oxide + GSH → (1R)-hydroxy-(2R)-glutathionyl-1,2-dihydronaphthalene + H+ | cytosol | 2.5.1.18 | MGST1 or GSTO2 or GSTP1 or MGST2 or GSTM1 or MGST3 or GSTO1 or GSTM4 or GSTA4 or GSTK1 or GSTM2 | -
HMR_7013 | (1S,2R)-naphthalene 1,2-oxide + GSH → (1S)-hydroxy-(2S)-glutathionyl-1,2-dihydronaphthalene + H+ | cytosol | 2.5.1.18 | MGST1 or GSTO2 or GSTP1 or MGST2 or GSTM1 or MGST3 or GSTO1 or GSTM4 or GSTA4 or GSTK1 or GSTM2 | -
HMR_7022 | aflatoxin B1-exo-8,9-epoxide + GSH + H+ → aflatoxin B1-exo-8,9-epoxide-GSH | cytosol | 2.5.1.18 | MGST1 or GSTO2 or GSTP1 or MGST2 or GSTM1 or MGST3 or GSTO1 or GSTM4 or GSTA4 or GSTK1 or GSTM2 | -
HMR_7029 | GSH + trichloroethene → hydrochloride + S-(1,2-dichlorovinyl)glutathione | cytosol | 2.5.1.18 | MGST1 or GSTO2 or GSTP1 or MGST2 or GSTM1 or MGST3 or GSTO1 or GSTM4 or GSTA4 or GSTK1 or GSTM2 | -
HMR_7041 | bromobenzene-3,4-oxide + GSH + H+ → 3,4-dihydro-3-hydroxy-4-S-glutathionyl bromobenzene | cytosol | 2.5.1.18 | MGST1 or GSTO2 or GSTP1 or MGST2 or GSTM1 or MGST3 or GSTO1 or GSTM4 or GSTA4 or GSTK1 or GSTM2 | -
HMR_7050 | bromobenzene-2,3-oxide + GSH + H+ → 2,3-dihydro-2-S-glutathionyl-3-hydroxy bromobenzene | cytosol | 2.5.1.18 | MGST1 or GSTO2 or GSTP1 or MGST2 or GSTM1 or MGST3 or GSTO1 or GSTM4 or GSTA4 or GSTK1 or GSTM2 | -
HMR_7079 | 1-nitronaphthalene-5,6-oxide + GSH + H+ → 1-nitro-5-hydroxy-6-glutathionyl-5,6-dihydronaphthalene | cytosol | 2.5.1.18 | MGST1 or GSTO2 or GSTP1 or MGST2 or GSTM1 or MGST3 or GSTO1 or GSTM4 or GSTA4 or GSTK1 or GSTM2 | -
HMR_7080 | 1-nitronaphthalene-5,6-oxide + GSH + H+ → 1-nitro-5-glutathionyl-6-hydroxy-5,6-dihydronaphthalene | cytosol | 2.5.1.18 | MGST1 or GSTO2 or GSTP1 or MGST2 or GSTM1 or MGST3 or GSTO1 or GSTM4 or GSTA4 or GSTK1 or GSTM2 | -
HMR_7083 | 1-nitronaphthalene-7,8-oxide + GSH + H+ → 1-nitro-7-hydroxy-8-glutathionyl-7,8-dihydronaphthalene | cytosol | 2.5.1.18 | MGST1 or GSTO2 or GSTP1 or MGST2 or GSTM1 or MGST3 or GSTO1 or GSTM4 or GSTA4 or GSTK1 or GSTM2 | -
HMR_7084 | 1-nitronaphthalene-7,8-oxide + GSH + H+ → 1-nitro-7-glutathionyl-8-hydroxy-7,8-dihydronaphthalene | cytosol | 2.5.1.18 | MGST1 or GSTO2 or GSTP1 or MGST2 or GSTM1 or MGST3 or GSTO1 or GSTM4 or GSTA4 or GSTK1 or GSTM2 | -
HMR_7089 | 2,2-dichloroacetaldehyde + GSH + H+ → S-(2,2-dichloro-1-hydroxy)ethyl glutathione | cytosol | 2.5.1.18 | MGST1 or GSTO2 or GSTP1 or MGST2 or GSTM1 or MGST3 or GSTO1 or GSTM4 or GSTA4 or GSTK1 or GSTM2 | -
HMR_7100 | 2-bromoacetaldehyde + GSH → 2 H+ + hydrobromic acid + S-(formylmethyl)glutathione | cytosol | 2.5.1.18 | MGST1 or GSTO2 or GSTP1 or MGST2 or GSTM1 or MGST3 or GSTO1 or GSTM4 or GSTA4 or GSTK1 or GSTM2 | -
HMR_7103 | 1,2-dibromoethane + GSH → glutathione episulfonium ion + 2 H+ + 2 hydrobromic acid | cytosol | - | MGST1 or GSTO2 or GSTP1 or MGST2 or GSTM1 or MGST3 or GSTO1 or GSTM4 or GSTA4 or GSTK1 or GSTM2 | -
HMR_7001 | H+ + NADPH + naphthalene + O2 → (1R,2S)-naphthalene 1,2-oxide + H2O + NADP+ | cytosol | 1.14.14.1 | CYP3A5 or CYP1B1 | -
HMR_7004 | (1R,2S)-naphthalene 1,2-oxide + H2O → 1,2-dihydronaphthalene-1,2-diol | cytosol | 3.3.2.9 | EPHX1 | -
HMR_7005 | 1,2-dihydronaphthalene-1,2-diol + NADP+ → H+ + NADPH + naphthalene-1,2-diol | cytosol | 1.3.1.20 | AKR1C2 or AKR1C1 or AKR1C3 | -
HMR_7002 | H+ + NADPH + naphthalene + O2 → (1S,2R)-naphthalene 1,2-oxide + H2O + NADP+ | cytosol | 1.14.14.1 | CYP3A5 or CYP1B1 | -
HMR_7014 | (1S,2R)-naphthalene 1,2-oxide + H2O → 1,2-dihydronaphthalene-1,2-diol | cytosol | 3.3.2.9 | EPHX1 | -
HMR_7017 | aflatoxin B1 + H+ + NADPH + O2 → aflatoxin Q1 + H2O + NADP+ | cytosol | 1.14.14.1 | CYP3A5 or CYP1B1 | -
HMR_7019 | aflatoxin M1 + H+ + NADPH + O2 ⇌ aflatoxin M1-8,9-epoxide + H2O + NADP+ | cytosol | 1.14.14.1 | CYP3A5 or CYP1B1 | -
HMR_7021 | aflatoxin B1 + H+ + NADPH + O2 → aflatoxin B1-exo-8,9-epoxide + H2O + NADP+ | cytosol | 1.14.14.1 | CYP3A5 or CYP1B1 | -
HMR_7023 | aflatoxin B1-exo-8,9-epoxide + H2O → aflatoxin B1 diol | cytosol | 3.3.2.9 | EPHX1 | -
HMR_7024 | aflatoxin B1 diol → aflatoxin B1 dialdehyde + H+ | cytosol | - | - | -
HMR_7025 | aflatoxin B1 dialdehyde + 2 H+ → 1,2,3,4-tetrahydro-alpha,7-dihydroxy-beta-(hydroxymethyl)-9-methoxy-3,4-dioxocyclopenta[c][1]benzopyran-6-propanal | cytosol | 1.1.1.11 | AKR7A2 | -
HMR_7026 | 1,2,3,4-tetrahydro-alpha,7-dihydroxy-beta-(hydroxymethyl)-9-methoxy-3,4-dioxocyclopenta[c][1]benzopyran-6-propanal + 3 H+ → 6-[2,3-dihydroxy-1-(hydroxymethyl)propyl]-1,2-dihydro-7-hydroxy-9-methoxy-cyclopenta[c][1]benzopyran-3,4-dione | cytosol | 1.1.1.11 | AKR7A2 | -
HMR_7027 | aflatoxin B1 dialdehyde + 2 H+ → alpha-(1,2-dihydroxyethyl)-1,2,3,4-tetrahydro-7-hydroxy-9-methoxy-3,4-dioxocyclopenta[c][1]benzopyran-6-acetaldehyde | cytosol | 1.1.1.11 | AKR7A2 | -
HMR_7028 | alpha-(1,2-dihydroxyethyl)-1,2,3,4-tetrahydro-7-hydroxy-9-methoxy-3,4-dioxocyclopenta[c][1]benzopyran-6-acetaldehyde + 3 H+ → 6-[2,3-dihydroxy-1-(hydroxymethyl)propyl]-1,2-dihydro-7-hydroxy-9-methoxy-cyclopenta[c][1]benzopyran-3,4-dione | cytosol | 1.1.1.11 | AKR7A2 | -
HMR_7030 | H+ + NADPH + O2 + trichloroethene → H2O + NADP+ + TAG epoxide | cytosol | 1.14.14.1 | CYP3A5 or CYP1B1 | -
HMR_7033 | H+ + NADPH + O2 + trichloroethene → chloral + H2O + NADP+ | cytosol | 1.14.14.1 | CYP3A5 or CYP1B1 | -
HMR_7034 | chloral + H2O → chloral hydrate | cytosol | - | - | -
HMR_7035 | chloral hydrate + NAD+ → 2 H+ + NADH + trichloroacetate | cytosol | 1.2.1.5 | ALDH1A3 | -
HMR_7038 | chloral hydrate + H+ + NADH → H2O + NAD+ + trichloroethanol | cytosol | 1.1.1.1 | ADH5 | -
HMR_7036 | H+ + 2 NADPH + 2 O2 + trichloroethanol → 3 H2O + 2 NADP+ + trichloroacetate | cytosol | 1.14.14.1 | CYP3A5 or CYP1B1 | -
HMR_7040 | bromobenzene + H+ + NADPH + O2 → bromobenzene-3,4-oxide + H2O + NADP+ | cytosol | 1.14.14.1 | CYP3A5 or CYP1B1 | -
HMR_7042 | bromobenzene-3,4-oxide + H2O → bromobenzene-3,4-dihydrodiol | cytosol | 3.3.2.9 | EPHX1 | -
HMR_7043 | bromobenzene-3,4-oxide → 4-bromophenol | cytosol | - | - | -
HMR_7044 | 4-bromophenol + H+ + NADPH + O2 → 4-bromophenol-2,3-epoxide + H2O + NADP+ | cytosol | 1.14.14.1 | CYP2E1 | -
HMR_7048 | bromobenzene + H+ + NADPH + O2 ⇌ bromobenzene-2,3-oxide + H2O + NADP+ | cytosol | 1.14.14.1 | CYP3A5 or CYP1B1 | -
HMR_7052 | 7,12-dimethylbenz[a]anthracene + H+ + NADPH + O2 → 1a,11b-dihydro-4,9-dimethylbenz[a]anthra[3,4-b]oxirene + H2O + NADP+ | cytosol | 1.14.14.1 | CYP1B1 | -
HMR_7055 | 1a,11b-dihydro-4,9-dimethylbenz[a]anthra[3,4-b]oxirene + H2O → trans-3,4-dihydro-3,4-dihydroxy-7,12-dimethylbenz[a]anthracene | cytosol | 3.3.2.9 | EPHX1 | -
HMR_7056 | H+ + NADPH + O2 + trans-3,4-dihydro-3,4-dihydroxy-7,12-dimethylbenz[a]anthracene → (1aalpha,2beta,3alpha,11calpha)-1a,2,3,11c-tetrahydro-6,11-dimethylbenzo[6,7]phenanthro[3,4-b]oxirene-2,3-diol + H2O + NADP+ | cytosol | 1.14.14.1 | CYP3A5 or CYP1B1 | -
HMR_7053 | 7,12-dimethylbenz[a]anthracene + H+ + NADPH + O2 → 7-hydroxymethyl-12-methylbenz[a]anthracene + H2O + NADP+ | cytosol | 1.14.14.1 | CYP3A5 or CYP1B1 | -
HMR_7054 | 7,12-dimethylbenz[a]anthracene + H+ + NADPH + O2 → 7,12-dimethylbenz[a]anthracene 5,6-oxide + H2O + NADP+ | cytosol | 1.14.14.1 | CYP3A5 or CYP1B1 | -
HMR_7058 | 7,12-dimethylbenz[a]anthracene 5,6-oxide + H2O → trans-5,6-dihydro-5,6-dihydroxy-7,12-dimethylbenz[a]anthracene | cytosol | 3.3.2.9 | EPHX1 | -
HMR_7059 | 4-(n-nitrosomethylamino)-1-(3-pyridyl)-1-butanone + H+ + NADPH → 4-(methylnitrosamino)-1-(3-pyridyl)-1-butanol + NADP+ | cytosol | 1.1.1.146, 1.1.1.184, 1.3.1.20 | HSD11B1 or AKR1C2 or CBR3 or AKR1C1 or AKR1C3 | -
HMR_7060 | 4-(n-nitrosomethylamino)-1-(3-pyridyl)-1-butanone + H+ + NADPH + O2 → 4-[(hydroxymethyl)nitrosoamino]-1-(3-pyridinyl)-1-butanone + H2O + NADP+ | cytosol | 1.14.14.1 | CYP3A5 or CYP1B1 | -
HMR_7061 | 4-(n-nitrosomethylamino)-1-(3-pyridyl)-1-butanone + H+ + NADPH + O2 → 4-hydroxy-4-(methylnitrosoamino)-1-(3-pyridinyl)-1-butanone + H2O + NADP+ | cytosol | 1.14.14.1 | CYP2D6 or CYP2E1 | -
HMR_7078 | 1-nitronaphthalene + 2 H+ + NADPH + O2 → 1-nitronaphthalene-5,6-oxide + H2O + NADP+ | cytosol | 1.14.14.1 | CYP3A5 or CYP1B1 | -
HMR_7081 | 1-nitronaphthalene-5,6-oxide + H2O → 1-nitro-5,6-dihydroxy-dihydronaphthalene | cytosol | 3.3.2.9 | EPHX1 | -
HMR_7082 | 1-nitronaphthalene + 2 H+ + NADPH + O2 → 1-nitronaphthalene-7,8-oxide + H2O + NADP+ | cytosol | 1.14.14.1 | CYP3A5 or CYP1B1 | -
HMR_7088 | 1,1-dichloroethylene + H+ + NADPH + O2 → 2,2-dichloroacetaldehyde + H2O + NADP+ | cytosol | 1.14.14.1 | CYP3A5 or CYP1B1 | -
HMR_7099 | 1,2-dibromoethane + NADPH + O2 → 2-bromoacetaldehyde + H2O + hydrobromic acid + NADP+ | cytosol | 1.14.14.1 | CYP2E1 | -
HMR_7688 | PAPS + PNP → 4-nitrophenyl-sulfate + H+ + PAP | cytosol | 2.8.2.1 | SULT1A3 | -
HMR_8034 | H+ + NADPH + O2 + PNP → 4-nitrocatechol + H2O + NADP+ | cytosol | 1.14.13.- | CYP2E1 | -
HMR_9569 | 4-nitrophenyl-phosphate + H2O → Pi + PNP | extracellular | 3.1.3.1, 3.1.3.2, 3.1.3.41 | ACP3 or ACP2 or ACP1 or PXYLP1 or ACP6 or ALDH1A3 | 11797369, 1730777, 388794

Subsystem: Metabolism of xenobiotics by cytochrome P450